Results_151015_negative_control_0.25_iMM904_NADcorrected_1127_FTHFLm_g_m_n_c (tlawrence3/Tasmanian-Devil): genome-scale metabolic model of Saccharomyces cerevisiae S288C
File Results_151015_negative_control_0.25_iMM904_NADcorrected_1127_FTHFLm_g_m_n_c.mat in the GitHub repository tlawrence3/Tasmanian-Devil.
iMM904_NADcorrected_1127_FTHFLm_g_m_n_c

The model has 609 reactions, 449 metabolites and 367 genes. Metabolites by compartment: cytosol 246, extracellular space 107, mitochondrion 78, peroxisome 7, endoplasmic reticulum 5, nucleus 3, vacuole 3.
The model file names no subsystems; reactions are grouped by the subsystem or pathway that their identifiers have in BiGG, VMH, KEGG or MetaCyc, so a group may be only a fragment of its pathway.

Subsystems (reactions, genes):
- Exchange and demand reactions: 107, 0
- Transport, extracellular: 81, 50
- Nucleotide Salvage Pathway: 51, 21
- Transport, Mitochondrial: 48, 4
- Cofactor and Prosthetic Group Biosynthesis: 27, 20
- Alternate Carbon Metabolism: 21, 38
- Transport: 21, 16
- Complex Alcohol Metabolism: 20, 14
- Reactions with no subsystem: 15, 19
- Folate Metabolism: 14, 10
- Glycolysis / Gluconeogenesis: 14, 29
- Pyruvate metabolism: 12, 18
- Histidine metabolism: 10, 12
- Quinone Biosynthesis: 9, 9
- Sterol Metabolism: 9, 8
- Tyrosine, Tryptophan, and Phenylalanine Metabolism: 8, 7
- Purine and Pyrimidine Biosynthesis: 7, 12
- Sterol Biosynthesis: 7, 5
- Glutamate metabolism: 6, 7
- Pentose phosphate pathway: 6, 7
- Glycine, serine and threonine metabolism: 6, 5
- Cysteine Metabolism: 5, 7
- Methionine Metabolism: 5, 6
- Transport, Peroxisomal: 5, 0
- Valine, leucine, and isoleucine metabolism: 5, 5
- Glycine and Serine Metabolism: 4, 8
- Alanine and Aspartate Metabolism: 4, 6
- Transport, Nuclear: 4, 0
- Transport, Endoplasmic Reticular: 4, 0
- Fatty Acid Metabolism: 4, 4
- Fatty acid elongation: 4, 4
- Nucleotides: 3, 3
- Heme Biosynthesis: 3, 2
- Cholesterol metabolism: 3, 4
- Transport, Vacuolar: 3, 0
- Methylglyoxal Metabolism: 3, 2
- Fructose and mannose metabolism: 3, 3
- Thiamine metabolism: 3, 1
- Starch and sucrose metabolism: 2, 4
- Aminosugars metabolism: 2, 2
- Nitrogen metabolism: 2, 1
- Pentose and glucuronate interconversions: 2, 2
- Butanoate metabolism: 2, 1
- Glycoprotein Metabolism: 2, 7
- Glycerolipid metabolism: 2, 2
- Galactose metabolism: 2, 3
- NAD Biosynthesis: 2, 3
- Phospholipid Biosynthesis: 2, 5
- Propanoate metabolism: 1, 0
- Transport of unknown mechanism: 1, 0
- Riboflavin metabolism: 1, 2
- Urea cycle/amino group metabolism: 1, 1
- Asparagine metabolism: 1, 4
- Steroid biosynthesis: 1, 1
- Citric Acid Cycle: 1, 2
- Fatty Acid Degradation: 1, 3
- Methane metabolism: 1, 3
- Glycerophospholipid metabolism: 1, 1
- Cell Envelope Biosynthesis: 1, 3
- Terpenoid backbone biosynthesis: 1, 0
- Glutathione metabolism: 1, 5
- --: 1, 0
- Anaplerotic Reactions: 1, 2
- Purine metabolism: 1, 1
- Arginine and proline metabolism: 1, 1
- TCA cycle: 1, 2
- D-Alanine metabolism: 1, 0
- Methionine and cysteine metabolism: 1, 0
- Cofactor and Prosthetic Group Metabolism: 1, 3
- Glycine, serine, alanine, and threonine metabolism: 1, 1
- Threonine and Lysine Metabolism: 1, 1
- Oxidative Phosphorylation: 1, 3
- Xylose Metabolism: 1, 1

Biomass reaction R_biomass_published: 1.1348 1 3 beta D Glucan [cytosol] + 0.4588 L_Alanine [cytosol] + 1.3076 AMP [cytosol] + 0.1607 L_Arginine [cytosol] + 0.1017 L_Asparagine [cytosol] + 0.2975 L_Aspartate [cytosol] + 1e-06 cAMP [cytosol] + 1e-06 Chitin monomer [cytosol] + 0.0471 CMP [cytosol] + 1e-06 Coenzyme_A [cytosol] + 0.0066 L_Cysteine [cytosol] + 0.0036 dTMP [cytosol] + 0.0007 Ergosterol [cytosol] + 1e-06 Flavin adenine dinucleotide oxidized [cytosol] + 0.1054 L_Glutamine [cytosol] + 0.3018 L_Glutamate [cytosol] + 0.2904 Glycine [cytosol] + 0.5185 Glycogen [cytosol] + 0.0484 GMP [cytosol] + 1e-06 Reduced_glutathione [cytosol] + 0.0663 L_Histidine [cytosol] + 0.1927 L_Isoleucine [cytosol] + 0.2964 L_Leucine [cytosol] + 0.2862 L_Lysine [cytosol] + 0.8079 Mannan [cytosol] + 0.0507 L_Methionine [cytosol] + 1e-06 Nicotinamide adenine dinucleotide [cytosol] + 0.1339 L_Phenylalanine [cytosol] + 1e-06 Protoheme [mitochondrion] + 0.1647 L_Proline [cytosol] + 1e-06 Ubiquinone_6 [mitochondrion] + 0.00099 Riboflavin [cytosol] + 0.1854 L_Serine [cytosol] + 1e-06 5 6 7 8 Tetrahydrofolate [cytosol] + 1e-06 Thiamin_triphosphate [cytosol] + 0.1914 L_Threonine [cytosol] + 0.0234 Trehalose [cytosol] + 0.0284 L_Tryptophan [cytosol] + 0.102 L_Tyrosine [cytosol] + 0.0599 UMP [cytosol] + 0.2646 L_Valine [cytosol] + 0.0015 zymosterol [cytosol] =>